# Chlorocyclohexane and chlorobenzene degradation - Paenibacillus sp. YPG26
KEGG pathway payg00361
Organism: Paenibacillus sp. YPG26 (Prokaryotes > Bacteria > Bacilli > Paenibacillus)
Genes are placed on KEGG's reference pathway by orthology. The organism may not use every step.
Only part of this genome's gene assignments is listed here.
Class: Metabolism > Xenobiotics biodegradation and metabolism

Reactions:
4-Chlorocatechol => 5-Chloro-2-hydroxymuconic semialdehyde. 4-Chlorocatechol + Oxygen <=> 5-Chloro-2-hydroxymuconic semialdehyde (R05406, EC 1.13.11.2). Catalysed by catechol 2,3-dioxygenase: LDO05_15615.
